iRS1597 (DanniD3/REI601M_lokaverkefni): Taurine and hypotaurine metabolism
Organism: Arabidopsis thaliana
3 reactions and 1 gene.
The model file names no subsystems; reactions are grouped by the subsystem or pathway that their identifiers have in BiGG, VMH, KEGG or MetaCyc, so a group may be only a fragment of its pathway.

- H+ + L-Cysteate => CO2 + Taurine in the cytoplasm. 3-Sulfo-L-alanine carboxy-lyase (taurine-forming), no gene assigned.
- Taurine + (5-L-Glutamyl)-peptide => Peptide + 5-L-Glutamyl-taurine in the cytoplasm. (5-L-glutamyl)-peptide:taurine 5-glutamyltransferase, encoded by GGT1.
- H+ + 3-Sulfino-L-alanine => CO2 + Hypotaurine in the cytoplasm. 3-Sulfino-L-alanine carboxy-lyase, no gene assigned.